Pathway: Biosynthesis of cofactors - Sphingobium fuliginis ATCC 27551
KEGG pathway sufl01240
Organism: Sphingobium fuliginis ATCC 27551 (Prokaryotes > Bacteria > Alphaproteobacteria > Sphingobium)
The steps and any description are KEGG's general ones. This genome's genes are matched to them by orthology.
Only part of this genome's gene assignments is listed here.
Class: Pathway map

## Cobalamin biosynthesis, cobyrinate a,c-diamide => cobalamin (module M00122, complete in this genome)
Step 1: Cob(II)yrinate a,c diamide => Adenosyl cobyrinate a,c diamide. 2 ATP + 2 Cob(II)yrinate a,c diamide + [Reduced NADPH---hemoprotein reductase] <=> 2 Triphosphate + 2 Adenosyl cobyrinate a,c diamide + [Oxidized NADPH---hemoprotein reductase] (R12184, EC 2.5.1.17). Catalysed by cob(I)alamin adenosyltransferase: FIL70_18525; cob(I)alamin adenosyltransferase: cobO (FIL70_22550).
Step 2: Adenosyl cobyrinate a,c diamide => Adenosyl cobyrinate hexaamide. Adenosyl cobyrinate a,c diamide + 4 L-Glutamine + 4 ATP + 4 H2O <=> Adenosyl cobyrinate hexaamide + 4 L-Glutamate + 4 Orthophosphate + 4 ADP (R05225, EC 6.3.5.10). Catalysed by adenosylcobyric acid synthase: FIL70_08060.
Step 3: Adenosyl cobyrinate hexaamide => Adenosyl cobinamide. ATP + Adenosyl cobyrinate hexaamide + (R)-1-Aminopropan-2-ol <=> ADP + Orthophosphate + Adenosyl cobinamide (R07302, EC 6.3.1.10). Catalysed by cobalamin biosynthesis protein CobC: FIL70_22670; adenosylcobinamide-phosphate synthase: cobD (FIL70_22665).
Step 4: Adenosyl cobinamide => Adenosyl cobinamide phosphate. Adenosyl cobinamide + ATP <=> Adenosyl cobinamide phosphate + ADP (R05221, EC 2.7.1.156). Catalysed by adenosylcobinamide kinase / adenosylcobinamide-phosphate guanylyltransferase: cobU (FIL70_22660). Alternatively: Adenosyl cobinamide + GTP <=> Adenosyl cobinamide phosphate + GDP (R06558, EC 2.7.1.156). Catalysed by adenosylcobinamide kinase / adenosylcobinamide-phosphate guanylyltransferase: cobU.
- Alternative to steps 3-4: Adenosyl cobyrinate hexaamide => Adenosyl cobinamide phosphate. Adenosyl cobyrinate hexaamide + D-1-Aminopropan-2-ol O-phosphate + ATP <=> Adenosyl cobinamide phosphate + ADP + Orthophosphate (R06529, EC 6.3.1.10). Catalysed by cobalamin biosynthesis protein CobC: FIL70_22670; adenosylcobinamide-phosphate synthase: cobD.
Step 5: Adenosyl cobinamide phosphate => Adenosine-GDP-cobinamide. Adenosyl cobinamide phosphate + GTP <=> Adenosine-GDP-cobinamide + Diphosphate (R05222, EC 2.7.7.62). Catalysed by adenosylcobinamide kinase / adenosylcobinamide-phosphate guanylyltransferase: cobU.
Step 6: New starting compound: Dimethylbenzimidazole => N1-(5-Phospho-alpha-D-ribosyl)-5,6-dimethylbenzimidazole. Nicotinate D-ribonucleotide + Dimethylbenzimidazole <=> Nicotinate + N1-(5-Phospho-alpha-D-ribosyl)-5,6-dimethylbenzimidazole + H+ (R04148, EC 2.4.2.21). Catalysed by nicotinate-nucleotide--dimethylbenzimidazole phosphoribosyltransferase: cobT (FIL70_22685).
Step 7: N1-(5-Phospho-alpha-D-ribosyl)-5,6-dimethylbenzimidazole => alpha-Ribazole. N1-(5-Phospho-alpha-D-ribosyl)-5,6-dimethylbenzimidazole + H2O <=> alpha-Ribazole + Orthophosphate (R04594, EC 3.1.3.73). Catalysed by alpha-ribazole phosphatase: FIL70_22680; ribonuclease H / adenosylcobalamin/alpha-ribazole phosphatase: FIL70_10765.
Step 8: Adenosine-GDP-cobinamide + alpha-Ribazole => Cobamide coenzyme. Cobamide coenzyme + GMP <=> Adenosine-GDP-cobinamide + alpha-Ribazole (R05223, EC 2.7.8.26). Catalysed by adenosylcobinamide-GDP ribazoletransferase: FIL70_22675.

## Lipoic acid biosynthesis, plants and bacteria, octanoyl-ACP => dihydrolipoyl-E2/H (module M00881, complete in this genome)
Step 1: Octanoyl-[acp] => [Lipoyl-carrier protein E2]-N6-octanoyl-L-lysine. Octanoyl-[acp] + Lipoyl-carrier protein E2 <=> [Lipoyl-carrier protein E2]-N6-octanoyl-L-lysine + Acyl-carrier protein (R12427, EC 2.3.1.181). Catalysed by lipoyl(octanoyl) transferase: lipB (FIL70_13545).
Step 2: [Lipoyl-carrier protein E2]-N6-octanoyl-L-lysine => Enzyme N6-(dihydrolipoyl)lysine. [Lipoyl-carrier protein E2]-N6-octanoyl-L-lysine + [Fe-S] cluster scaffold protein carrying a [4Fe-4S]2+ cluster + 2 S-Adenosyl-L-methionine + 2 Reduced [2Fe-2S] ferredoxin + 8 H+ <=> Enzyme N6-(dihydrolipoyl)lysine + [Fe-S] cluster scaffold protein + 2 Hydrogen sulfide + 4 Fe2+ + 2 L-Methionine + 2 5'-Deoxyadenosine + 2 Oxidized [2Fe-2S] ferredoxin (R12423, EC 2.8.1.8). Catalysed by lipoyl synthase: lipA (FIL70_07250).
Step 3: From the substrate of step 1: Octanoyl-[acp] => [Glycine cleavage system H]-N6-octanoyl-L-lysine. Octanoyl-[acp] + Glycine cleavage system H <=> [Glycine cleavage system H]-N6-octanoyl-L-lysine + Acyl-carrier protein (R12428, EC 2.3.1.181). Catalysed by lipoyl(octanoyl) transferase: lipB.
Step 4: [Glycine cleavage system H]-N6-octanoyl-L-lysine => Dihydrolipoylprotein. [Glycine cleavage system H]-N6-octanoyl-L-lysine + [Fe-S] cluster scaffold protein carrying a [4Fe-4S]2+ cluster + 2 S-Adenosyl-L-methionine + 2 Reduced [2Fe-2S] ferredoxin + 8 H+ <=> Dihydrolipoylprotein + [Fe-S] cluster scaffold protein + 2 Hydrogen sulfide + 4 Fe2+ + 2 L-Methionine + 2 5'-Deoxyadenosine + 2 Oxidized [2Fe-2S] ferredoxin (R12424, EC 2.8.1.8). Catalysed by lipoyl synthase: lipA.

## Adenine ribonucleotide biosynthesis, IMP => ADP,ATP (module M00049, complete in this genome)
Step 1: IMP => N6-(1,2-Dicarboxyethyl)-AMP. GTP + IMP + L-Aspartate <=> GDP + Orthophosphate + N6-(1,2-Dicarboxyethyl)-AMP (R01135, EC 6.3.4.4). Catalysed by adenylosuccinate synthase: FIL70_16620.
Step 2: N6-(1,2-Dicarboxyethyl)-AMP => AMP. Reaction R01083.
Step 3: AMP => ADP. ATP + AMP <=> 2 ADP (R00127, EC 2.7.4.3). Catalysed by adenylate kinase: FIL70_17335.
Step 4: ADP => ATP. ATP + NDP <=> ADP + Nucleoside triphosphate (R00331, EC 2.7.4.6). Catalysed by nucleoside-diphosphate kinase: FIL70_00900.

## Coenzyme A biosynthesis, pantothenate => CoA (module M00120, complete in this genome)
Step 1: Pantothenate => D-4'-Phosphopantothenate. Reaction R03018.
Step 2: D-4'-Phosphopantothenate => (R)-4'-Phosphopantothenoyl-L-cysteine. CTP + D-4'-Phosphopantothenate + L-Cysteine <=> CMP + Diphosphate + (R)-4'-Phosphopantothenoyl-L-cysteine (R04231, EC 6.3.2.5). Catalysed by phosphopantothenoylcysteine decarboxylase / phosphopantothenate---cysteine ligase: coaBC (FIL70_13110).
Step 3: (R)-4'-Phosphopantothenoyl-L-cysteine => Pantetheine 4'-phosphate. (R)-4'-Phosphopantothenoyl-L-cysteine <=> Pantetheine 4'-phosphate + CO2 (R03269, EC 4.1.1.36). Catalysed by phosphopantothenoylcysteine decarboxylase / phosphopantothenate---cysteine ligase: coaBC.
Step 4: Pantetheine 4'-phosphate => Dephospho-CoA. ATP + Pantetheine 4'-phosphate <=> Diphosphate + Dephospho-CoA (R03035, EC 2.7.7.3). Catalysed by pantetheine-phosphate adenylyltransferase: coaD (FIL70_14240).
Step 5: Dephospho-CoA => CoA. Reaction R00130.

## Biotin biosynthesis, pimeloyl-ACP/CoA => biotin (module M00123, complete in this genome)
Step 1: Pimeloyl-[acyl-carrier protein] => 8-Amino-7-oxononanoate. Reaction R10124.
Step 2: New starting compound: Pimeloyl-CoA => 8-Amino-7-oxononanoate. Reaction R03210.
Step 3: 8-Amino-7-oxononanoate => 7,8-Diaminononanoate. S-Adenosyl-L-methionine + 8-Amino-7-oxononanoate <=> S-Adenosyl-4-methylthio-2-oxobutanoate + 7,8-Diaminononanoate (R03231, EC 2.6.1.62). Catalysed by adenosylmethionine---8-amino-7-oxononanoate aminotransferase: FIL70_16520.
Step 4: 7,8-Diaminononanoate => Dethiobiotin. ATP + 7,8-Diaminononanoate + CO2 <=> ADP + Orthophosphate + Dethiobiotin (R03182, EC 6.3.3.3). Catalysed by dethiobiotin synthetase: bioD (FIL70_16505).
Step 5: Dethiobiotin => Biotin. Dethiobiotin + Sulfur donor + 2 S-Adenosyl-L-methionine + 2 e- + 2 H+ <=> Biotin + 2 L-Methionine + 2 5'-Deoxyadenosine (R01078, EC 2.8.1.6). Catalysed by biotin synthase: bioB (FIL70_07755).

## Cobalamin biosynthesis, anaerobic, uroporphyrinogen III => sirohydrochlorin => cobyrinate a,c-diamide (module M00924, partly present)
Step 1: Uroporphyrinogen III => Precorrin 2. 2 S-Adenosyl-L-methionine + Uroporphyrinogen III <=> 2 S-Adenosyl-L-homocysteine + Precorrin 2 (R03194, EC 2.1.1.107). Catalysed by uroporphyrin-III C-methyltransferase / precorrin-2 dehydrogenase / sirohydrochlorin ferrochelatase: FIL70_12820; uroporphyrin-III C-methyltransferase: cobA (FIL70_02580), cobA (FIL70_12750).
Step 2: Precorrin 2 => Sirohydrochlorin. Precorrin 2 + NAD+ <=> Sirohydrochlorin + NADH + H+ (R03947, EC 1.3.1.76). Catalysed by uroporphyrin-III C-methyltransferase / precorrin-2 dehydrogenase / sirohydrochlorin ferrochelatase: FIL70_12820.
Step 3: Sirohydrochlorin => Cobalt-sirohydrochlorin. Reaction R05807.
Step 4: Cobalt-sirohydrochlorin => Cobalt-factor III. Cobalt-sirohydrochlorin + S-Adenosyl-L-methionine <=> Cobalt-factor III + S-Adenosyl-L-homocysteine (R05808, EC 2.1.1.151). Catalysed by precorrin-2/cobalt-factor-2 C20-methyltransferase: cobI (FIL70_22570).
Step 5: Cobalt-factor III => Cobalt-precorrin 4. S-Adenosyl-L-methionine + Cobalt-factor III + Reduced acceptor <=> S-Adenosyl-L-homocysteine + Cobalt-precorrin 4 + Acceptor (R11580, EC 2.1.1.272). Catalysed by precorrin-3B C17-methyltransferase / cobalt-factor III methyltransferase: cobJ (FIL70_22575).
Step 6: Cobalt-precorrin 4 => Cobalt-precorrin 5A. Cobalt-precorrin 4 + S-Adenosyl-L-methionine <=> Cobalt-precorrin 5A + S-Adenosyl-L-homocysteine (R05810, EC 2.1.1.271). Catalysed by precorrin-4/cobalt-precorrin-4 C11-methyltransferase: cobM (FIL70_22595).
Step 7: Cobalt-precorrin 5A => Cobalt-precorrin 5B. Cobalt-precorrin 5A + H2O <=> Cobalt-precorrin 5B + Acetaldehyde (R07772, EC 3.7.1.12). Catalysed by cobalt-precorrin 5A hydrolase: FIL70_22590.
Step 8: Cobalt-precorrin 5B => Cobalt-precorrin 6. Reaction R07773.
Step 9: Cobalt-precorrin 6 => Cobalt-dihydro-precorrin 6. Cobalt-precorrin 6 + NADH + H+ <=> Cobalt-dihydro-precorrin 6 + NAD+ (R05812, EC 1.3.1.106). Catalysed by precorrin-6A/cobalt-precorrin-6A reductase: FIL70_22580.
Step 10: Cobalt-dihydro-precorrin 6 => Cobalt-precorrin 7. Cobalt-dihydro-precorrin 6 + S-Adenosyl-L-methionine <=> Cobalt-precorrin 7 + S-Adenosyl-L-homocysteine + CO2 (R07774, EC 2.1.1.196). Catalysed by precorrin-6B C5,15-methyltransferase / cobalt-precorrin-6B C5,C15-methyltransferase: cbiE (FIL70_22585).
Step 11: Cobalt-precorrin 7 => Cobalt-precorrin 8. Cobalt-precorrin 7 + S-Adenosyl-L-methionine <=> Cobalt-precorrin 8 + S-Adenosyl-L-homocysteine (R07775, EC 2.1.1.289). Catalysed by precorrin-6B C5,15-methyltransferase / cobalt-precorrin-6B C5,C15-methyltransferase: cbiE.
Step 12: Cobalt-precorrin 8 <=> Cobyrinate (R05814, EC 5.4.99.60). Catalysed by precorrin-8X/cobalt-precorrin-8 methylmutase: FIL70_22565.
Step 13: Cobyrinate => Cob(II)yrinate a,c diamide. Cobyrinate + 2 L-Glutamine + 2 ATP + 2 H2O <=> Cob(II)yrinate a,c diamide + 2 L-Glutamate + 2 ADP + 2 Orthophosphate (R05815, EC 6.3.5.11). Catalysed by cobyrinic acid a,c-diamide synthase: FIL70_22600.

## Heme biosynthesis, plants and bacteria, glutamate => heme (module M00121, partly present)
Step 1: L-Glutamate => L-Glutamyl-tRNA(Glu). tRNA(Glu) + L-Glutamate + ATP <=> L-Glutamyl-tRNA(Glu) + Diphosphate + AMP (R05578, EC 6.1.1.17). Catalysed by glutamyl-tRNA synthetase: FIL70_01695, FIL70_16255.
Step 2: L-Glutamyl-tRNA(Glu) => (S)-4-Amino-5-oxopentanoate. Reaction R04109.
Step 3: (S)-4-Amino-5-oxopentanoate => 5-Aminolevulinate. Reaction R02272.
Step 4: 5-Aminolevulinate => Porphobilinogen. 2 5-Aminolevulinate <=> Porphobilinogen + 2 H2O (R00036, EC 4.2.1.24). Catalysed by porphobilinogen synthase: hemB (FIL70_09225).
Step 5: Porphobilinogen => Hydroxymethylbilane. 4 Porphobilinogen + H2O <=> Hydroxymethylbilane + 4 Ammonia (R00084, EC 2.5.1.61). Catalysed by hydroxymethylbilane synthase: hemC (FIL70_16275).
Step 6: Hydroxymethylbilane => Uroporphyrinogen III. Hydroxymethylbilane <=> Uroporphyrinogen III + H2O (R03165, EC 4.2.1.75). Catalysed by uroporphyrinogen-III synthase: FIL70_16270.
Step 7: Uroporphyrinogen III => Coproporphyrinogen III. Uroporphyrinogen III <=> Coproporphyrinogen III + 4 CO2 (R03197, EC 4.1.1.37). Catalysed by uroporphyrinogen decarboxylase: FIL70_15630.
Step 8: Coproporphyrinogen III => Protoporphyrinogen IX. Coproporphyrinogen III + Oxygen <=> Protoporphyrinogen IX + 2 CO2 + 2 H2O (R03220, EC 1.3.3.3). Catalysed by coproporphyrinogen III oxidase: hemF (FIL70_13530). Alternatively: Coproporphyrinogen III + 2 S-Adenosyl-L-methionine <=> Protoporphyrinogen IX + 2 CO2 + 2 L-Methionine + 2 5'-Deoxyadenosine (R06895, EC 1.3.98.3). Catalysed by oxygen-independent coproporphyrinogen III oxidase: hemN (FIL70_20120).
Step 9: Protoporphyrinogen IX => Protoporphyrin. Protoporphyrinogen IX + 3 Acceptor <=> Protoporphyrin + 3 Reduced acceptor (R12605, EC 1.3.99.-). Catalysed by protoporphyrinogen IX oxidase: FIL70_15625.
Step 10: Protoporphyrin => Heme. Protoporphyrin + Fe2+ <=> Heme + 2 H+ (R00310, EC 4.98.1.1). Catalysed by protoporphyrin/coproporphyrin ferrochelatase: FIL70_00245.

## Cobalamin biosynthesis, aerobic, uroporphyrinogen III => precorrin 2 => cobyrinate a,c-diamide (module M00925, partly present)
Step 1: Uroporphyrinogen III => Precorrin 2. Reaction R03194 (FIL70_12820, cobA), as in step 1 of module M00924.
Step 2: Precorrin 2 => Precorrin 3A. S-Adenosyl-L-methionine + Precorrin 2 <=> S-Adenosyl-L-homocysteine + Precorrin 3A + H+ (R03948, EC 2.1.1.130). Catalysed by precorrin-2/cobalt-factor-2 C20-methyltransferase: cobI.
Step 3: Precorrin 3A => Precorrin 3B. Reaction R05217.
Step 4: Precorrin 3B => Precorrin 4. S-Adenosyl-L-methionine + Precorrin 3B <=> S-Adenosyl-L-homocysteine + Precorrin 4 (R05180, EC 2.1.1.131). Catalysed by precorrin-3B C17-methyltransferase / cobalt-factor III methyltransferase: cobJ.
Step 5: Precorrin 4 => Precorrin 5. S-Adenosyl-L-methionine + Precorrin 4 <=> S-Adenosyl-L-homocysteine + Precorrin 5 (R05181, EC 2.1.1.133). Catalysed by precorrin-4/cobalt-precorrin-4 C11-methyltransferase: cobM.
Step 6: Precorrin 5 => Precorrin 6X. Reaction R05219.
Step 7: Precorrin 6X => Precorrin 6Y. Precorrin 6Y + NADP+ <=> Precorrin 6X + NADPH + H+ (R05150, EC 1.3.1.54). Catalysed by precorrin-6A/cobalt-precorrin-6A reductase: FIL70_22580.
Step 8: Precorrin 6Y => Precorrin 8X. 2 S-Adenosyl-L-methionine + Precorrin 6Y <=> 2 S-Adenosyl-L-homocysteine + Precorrin 8X + CO2 (R05149, EC 2.1.1.132). Catalysed by precorrin-6B C5,15-methyltransferase / cobalt-precorrin-6B C5,C15-methyltransferase: cbiE.
Step 9: Precorrin 8X <=> Hydrogenobyrinate (R05177, EC 5.4.99.61). Catalysed by precorrin-8X/cobalt-precorrin-8 methylmutase: FIL70_22565.
Step 10: Hydrogenobyrinate => Hydrogenobyrinate a,c diamide. Hydrogenobyrinate + 2 L-Glutamine + 2 ATP + 2 H2O <=> Hydrogenobyrinate a,c diamide + 2 Orthophosphate + 2 L-Glutamate + 2 ADP (R05224, EC 6.3.5.9). Catalysed by cobyrinic acid a,c-diamide synthase: FIL70_22600.
Step 11: Hydrogenobyrinate a,c diamide => Cob(II)yrinate a,c diamide. Hydrogenobyrinate a,c diamide + Cobalt ion + ATP + H2O <=> Cob(II)yrinate a,c diamide + Orthophosphate + ADP + H+ (R05227, EC 6.6.1.2). Catalysed by cobaltochelatase CobS: cobS (FIL70_16090); cobaltochelatase CobT: cobT (FIL70_16075).

## Pimeloyl-ACP biosynthesis, BioC-BioH pathway, malonyl-ACP => pimeloyl-ACP (module M00572, partly present)
Step 1: Malonyl-[acyl-carrier protein] => Malonyl-[acp] methyl ester. Reaction R09543.
Step 2: Malonyl-[acp] methyl ester => 3-Ketoglutaryl-[acp] methyl ester. Malonyl-[acp] methyl ester + Malonyl-[acyl-carrier protein] <=> 3-Ketoglutaryl-[acp] methyl ester + CO2 + Acyl-carrier protein (R10115, EC 2.3.1.179). Catalysed by 3-oxoacyl-[acyl-carrier-protein] synthase II: fabF (FIL70_02710).
Step 3: 3-Ketoglutaryl-[acp] methyl ester => 3-Hydroxyglutaryl-[acp] methyl ester. 3-Ketoglutaryl-[acp] methyl ester + NADPH + H+ <=> 3-Hydroxyglutaryl-[acp] methyl ester + NADP+ (R10116, EC 1.1.1.100). Catalysed by 3-oxoacyl-[acyl-carrier protein] reductase: FIL70_05445, FIL70_20340.
Step 4: 3-Hydroxyglutaryl-[acp] methyl ester => Enoylglutaryl-[acp] methyl ester. 3-Hydroxyglutaryl-[acp] methyl ester <=> Enoylglutaryl-[acp] methyl ester + H2O (R10117, EC 4.2.1.59). Catalysed by 3-hydroxyacyl-[acyl-carrier-protein] dehydratase: fabZ (FIL70_01520).
Step 5: Enoylglutaryl-[acp] methyl ester => Glutaryl-[acp] methyl ester. Enoylglutaryl-[acp] methyl ester + NADPH + H+ <=> Glutaryl-[acp] methyl ester + NADP+ (R10118, EC 1.3.1.10). Catalysed by enoyl-[acyl-carrier protein] reductase I: fabI (FIL70_04270), fabI (FIL70_16650).
Step 6: Glutaryl-[acp] methyl ester => 3-Ketopimeloyl-[acp] methyl ester. Glutaryl-[acp] methyl ester + Malonyl-[acyl-carrier protein] <=> 3-Ketopimeloyl-[acp] methyl ester + CO2 + Acyl-carrier protein (R10119, EC 2.3.1.179). Catalysed by 3-oxoacyl-[acyl-carrier-protein] synthase II: fabF.
Step 7: 3-Ketopimeloyl-[acp] methyl ester => 3-Hydroxypimeloyl-[acp] methyl ester. 3-Ketopimeloyl-[acp] methyl ester + NADPH + H+ <=> 3-Hydroxypimeloyl-[acp] methyl ester + NADP+ (R10120, EC 1.1.1.100). Catalysed by 3-oxoacyl-[acyl-carrier protein] reductase: FIL70_05445, FIL70_20340.
Step 8: 3-Hydroxypimeloyl-[acp] methyl ester => Enoylpimeloyl-[acp] methyl ester. 3-Hydroxypimeloyl-[acp] methyl ester <=> Enoylpimeloyl-[acp] methyl ester + H2O (R10121, EC 4.2.1.59). Catalysed by 3-hydroxyacyl-[acyl-carrier-protein] dehydratase: fabZ.
Step 9: Enoylpimeloyl-[acp] methyl ester => Pimeloyl-[acyl-carrier protein] methyl ester. Enoylpimeloyl-[acp] methyl ester + NADPH + H+ <=> Pimeloyl-[acyl-carrier protein] methyl ester + NADP+ (R10122, EC 1.3.1.10). Catalysed by enoyl-[acyl-carrier protein] reductase I: fabI.
Step 10: Pimeloyl-[acyl-carrier protein] methyl ester => Pimeloyl-[acyl-carrier protein]. Reaction R09725.

## Pyridoxal phosphate biosynthesis, erythrose-4P => pyridoxal-P (module M00124, partly present)
Step 1: D-Erythrose 4-phosphate <=> 4-Phospho-D-erythronate. Reaction R01825.
Step 2: 4-Phospho-D-erythronate <=> 2-Oxo-3-hydroxy-4-phosphobutanoate. Reaction R04210.
Step 3: 2-Oxo-3-hydroxy-4-phosphobutanoate <=> O-Phospho-4-hydroxy-L-threonine. O-Phospho-4-hydroxy-L-threonine + 2-Oxoglutarate <=> 2-Oxo-3-hydroxy-4-phosphobutanoate + L-Glutamate (R05085, EC 2.6.1.52). Catalysed by phosphoserine aminotransferase: FIL70_16600.
Step 4: O-Phospho-4-hydroxy-L-threonine => 2-Amino-3-oxo-4-phosphonooxybutyrate. O-Phospho-4-hydroxy-L-threonine + NAD+ <=> 2-Amino-3-oxo-4-phosphonooxybutyrate + NADH + H+ (R05681, EC 1.1.1.262). Catalysed by 4-hydroxythreonine-4-phosphate dehydrogenase: pdxA (FIL70_00925).
Step 5: 2-Amino-3-oxo-4-phosphonooxybutyrate => 3-Amino-2-oxopropyl phosphate. 2-Amino-3-oxo-4-phosphonooxybutyrate <=> 3-Amino-2-oxopropyl phosphate + CO2 (R07406, EC 1.1.1.262). Catalysed by 4-hydroxythreonine-4-phosphate dehydrogenase: pdxA.
Step 6: 3-Amino-2-oxopropyl phosphate => Pyridoxine phosphate. 3-Amino-2-oxopropyl phosphate + 1-Deoxy-D-xylulose 5-phosphate <=> Pyridoxine phosphate + Orthophosphate + 2 H2O (R05838, EC 2.6.99.2). Catalysed by pyridoxine 5-phosphate synthase: FIL70_17895.
Step 7: Pyridoxine phosphate => Pyridoxal phosphate. Pyridoxine phosphate + Oxygen <=> Hydrogen peroxide + Pyridoxal phosphate (R00278, EC 1.4.3.5). Catalysed by pyridoxamine 5'-phosphate oxidase: pdxH (FIL70_16635).

## NAD biosynthesis, aspartate => quinolinate => NAD (module M00115, partly present)
Step 1: L-Aspartate => Iminoaspartate. L-Aspartate + Oxygen <=> Iminoaspartate + Hydrogen peroxide (R00481, EC 1.4.3.16). Catalysed by L-aspartate oxidase: nadB (FIL70_13050).
Step 2: Iminoaspartate => Quinolinate. Quinolinate + 2 H2O + Orthophosphate <=> Iminoaspartate + Glycerone phosphate (R04292, EC 2.5.1.72). Catalysed by quinolinate synthase: nadA (FIL70_12675).
Step 3: Quinolinate => Nicotinate D-ribonucleotide. Nicotinate D-ribonucleotide + Diphosphate + CO2 <=> Quinolinate + 5-Phospho-alpha-D-ribose 1-diphosphate (R03348, EC 2.4.2.19). Catalysed by nicotinate-nucleotide pyrophosphorylase (carboxylating): nadC (FIL70_12665).
Step 4: Nicotinate D-ribonucleotide => Deamino-NAD+. Reaction R03005.
Step 5: Deamino-NAD+ => NAD+. ATP + Deamino-NAD+ + Ammonia <=> AMP + Diphosphate + NAD+ (R00189, EC 6.3.1.5). Catalysed by NAD+ synthase: FIL70_16250.

## F420 biosynthesis, archaea (module M00378, partly present)
Step 1: 5-Amino-6-(1-D-ribitylamino)uracil => 5-Amino-5-(4-hydroxybenzyl)-6-(D-ribitylimino)-5,6-dihydrouracil. Reaction R12161.
Step 2: 5-Amino-5-(4-hydroxybenzyl)-6-(D-ribitylimino)-5,6-dihydrouracil => 7,8-Didemethyl-8-hydroxy-5-deazariboflavin. Reaction R12162.
Step 3: New starting compound: (2S)-2-Phospholactate => (2S)-Lactyl-2-diphospho-5'-guanosine. (2S)-2-Phospholactate + GTP <=> (2S)-Lactyl-2-diphospho-5'-guanosine + Diphosphate (R09397, EC 2.7.7.68). Catalysed by 2-phospho-L-lactate/phosphoenolpyruvate guanylyltransferase: cofC (FIL70_11575), cofC (FIL70_15535).
Step 4: (2S)-Lactyl-2-diphospho-5'-guanosine + 7,8-Didemethyl-8-hydroxy-5-deazariboflavin => Coenzyme F420-0. 7,8-Didemethyl-8-hydroxy-5-deazariboflavin + (2S)-Lactyl-2-diphospho-5'-guanosine <=> Coenzyme F420-0 + GMP (R09398, EC 2.7.8.28). Catalysed by LPPG:FO 2-phospho-L-lactate transferase: FIL70_15530.
Step 5: Coenzyme F420-0 => Coenzyme F420-1. Coenzyme F420-0 + GTP + L-Glutamate <=> Coenzyme F420-1 + GDP + Orthophosphate (R09399, EC 6.3.2.31). Catalysed by coenzyme F420-0:L-glutamate ligase / coenzyme F420-1:gamma-L-glutamate ligase: cofE (FIL70_15525).
Step 6: Coenzyme F420-1 => Coenzyme F420. Coenzyme F420-1 + GTP + L-Glutamate <=> Coenzyme F420 + GDP + Orthophosphate (R09400, EC 6.3.2.34). Catalysed by coenzyme F420-0:L-glutamate ligase / coenzyme F420-1:gamma-L-glutamate ligase: cofE.

## Pantothenate biosynthesis, 2-oxoisovalerate/spermine => pantothenate (module M00913, partly present)
Step 1: 3-Methyl-2-oxobutanoic acid => 2-Dehydropantoate. 5,10-Methylenetetrahydrofolate + 3-Methyl-2-oxobutanoic acid + H2O <=> Tetrahydrofolate + 2-Dehydropantoate (R01226, EC 2.1.2.11). Catalysed by 3-methyl-2-oxobutanoate hydroxymethyltransferase: panB (FIL70_01130).
Step 2: 2-Dehydropantoate => (R)-Pantoate. Reaction R02472.
Step 3: New starting compound: Spermine => 3-Aminopropanal. Reaction R09076.
Step 4: 3-Aminopropanal => beta-Alanine. 3-Aminopropanal + NAD+ + H2O <=> beta-Alanine + NADH + H+ (R00904, EC 1.2.1.3). Catalysed by aldehyde dehydrogenase (NAD+): FIL70_06385.
Step 5: (R)-Pantoate + beta-Alanine => Pantothenate. ATP + (R)-Pantoate + beta-Alanine <=> AMP + Diphosphate + Pantothenate (R02473, EC 6.3.2.1). Catalysed by pantoate--beta-alanine ligase: FIL70_15620.

## Further reactions
- GTP => 2,5-Diamino-6-(5-phospho-D-ribosylamino)pyrimidin-4(3H)-one. GTP + 4 H2O <=> Formate + 2,5-Diamino-6-(5-phospho-D-ribosylamino)pyrimidin-4(3H)-one + 2 Orthophosphate (R00425, EC 3.5.4.25). Catalysed by GTP cyclohydrolase II: ribA (FIL70_15560); 3,4-dihydroxy 2-butanone 4-phosphate synthase / GTP cyclohydrolase II: ribB (FIL70_16400), ribB (FIL70_20650).
- D-Ribulose 5-phosphate => L-3,4-Dihydroxybutan-2-one 4-phosphate. D-Ribulose 5-phosphate <=> L-3,4-Dihydroxybutan-2-one 4-phosphate + Formate (R07281, EC 4.1.99.12). Catalysed by 3,4-dihydroxy 2-butanone 4-phosphate synthase / GTP cyclohydrolase II: ribB.
- 1-Deoxy-D-xylulose 5-phosphate + Iminoglycine + Thiocarboxy-[sulfur-carrier protein] => 2-[(2R,5Z)-2-Carboxy-4-methylthiazol-5(2H)-ylidene]ethyl phosphate. 1-Deoxy-D-xylulose 5-phosphate + Iminoglycine + Thiocarboxy-[sulfur-carrier protein] <=> 2-[(2R,5Z)-2-Carboxy-4-methylthiazol-5(2H)-ylidene]ethyl phosphate + Sulfur-carrier protein + 2 H2O (R10247, EC 2.8.1.10). Catalysed by thiazole synthase: thiS (FIL70_17730).
- Aminoimidazole ribotide => 4-Amino-2-methyl-5-(phosphooxymethyl)pyrimidine. Aminoimidazole ribotide + S-Adenosyl-L-methionine <=> 4-Amino-2-methyl-5-(phosphooxymethyl)pyrimidine + 5'-Deoxyadenosine + L-Methionine + Formate + CO (R03472, EC 4.1.99.17). Catalysed by phosphomethylpyrimidine synthase: thiC (FIL70_14580).
- 4-Amino-2-methyl-5-(phosphooxymethyl)pyrimidine => 4-Amino-5-hydroxymethyl-2-methylpyrimidine diphosphate. ATP + 4-Amino-2-methyl-5-(phosphooxymethyl)pyrimidine <=> ADP + 4-Amino-5-hydroxymethyl-2-methylpyrimidine diphosphate (R04509, EC 2.7.4.7). Catalysed by hydroxymethylpyrimidine/phosphomethylpyrimidine kinase: thiD (FIL70_00345).
- 2-Polyprenyl-6-hydroxyphenol => 2-Polyprenyl-6-methoxyphenol. 2-Polyprenyl-6-hydroxyphenol + S-Adenosyl-L-methionine <=> 2-Polyprenyl-6-methoxyphenol + S-Adenosyl-L-homocysteine (R08769, EC 2.1.1.222). Catalysed by 2-polyprenyl-6-hydroxyphenyl methylase / 3-demethylubiquinone-9 3-methyltransferase: ubiG (FIL70_12015).
- 3-Demethylubiquinol => Ubiquinol. S-Adenosyl-L-methionine + 3-Demethylubiquinol <=> S-Adenosyl-L-homocysteine + Ubiquinol (R12657, EC 2.1.1.64). Catalysed by 2-polyprenyl-6-hydroxyphenyl methylase / 3-demethylubiquinone-9 3-methyltransferase: ubiG.
- Coproporphyrin III => Fe-coproporphyrin III. Fe-coproporphyrin III + 2 H+ <=> Coproporphyrin III + Fe2+ (R11329, EC 4.99.1.9). Catalysed by protoporphyrin/coproporphyrin ferrochelatase: FIL70_00245.
- Glycine => 5-Aminolevulinate. Succinyl-CoA + Glycine <=> 5-Aminolevulinate + CoA + CO2 (R00830, EC 2.3.1.37). Catalysed by 5-aminolevulinate synthase: hemA (FIL70_07845).
- Sirohydrochlorin => Siroheme. Siroheme + 2 H+ <=> Fe2+ + Sirohydrochlorin (R02864, EC 4.99.1.4). Catalysed by uroporphyrin-III C-methyltransferase / precorrin-2 dehydrogenase / sirohydrochlorin ferrochelatase: FIL70_12820.
- 7,8-Dihydroneopterin => 6-(Hydroxymethyl)-7,8-dihydropterin. 7,8-Dihydroneopterin <=> Glycolaldehyde + 6-(Hydroxymethyl)-7,8-dihydropterin (R03504, EC 4.1.2.25). Catalysed by 7,8-dihydroneopterin aldolase/epimerase/oxygenase: FIL70_03560, FIL70_20915.
- 6-(Hydroxymethyl)-7,8-dihydropterin => Dihydropteroate. 6-(Hydroxymethyl)-7,8-dihydropterin + 4-Aminobenzoate <=> Dihydropteroate + H2O (R03066, EC 2.5.1.15). Catalysed by dihydropteroate synthase: folP (FIL70_00425).
- 6-Hydroxymethyl-7,8-dihydropterin diphosphate => Dihydropteroate. 6-Hydroxymethyl-7,8-dihydropterin diphosphate + 4-Aminobenzoate <=> Diphosphate + Dihydropteroate (R03067, EC 2.5.1.15). Catalysed by dihydropteroate synthase: folP.
- Dihydropteroate => Dihydrofolate. ATP + Dihydropteroate + L-Glutamate <=> ADP + Orthophosphate + Dihydrofolate (R02237, EC 6.3.2.12, 6.3.2.17). Catalysed by dihydrofolate synthase / folylpolyglutamate synthase: FIL70_05745.
- D-Glucose 1-phosphate => UDP-glucose. UTP + D-Glucose 1-phosphate <=> Diphosphate + UDP-glucose (R00289, EC 2.7.7.9). Catalysed by UTP--glucose-1-phosphate uridylyltransferase: FIL70_16820.
- L-Gulonate => L-Gulono-1,4-lactone. L-Gulono-1,4-lactone + H2O <=> L-Gulonate (R02933, EC 3.1.1.17). Catalysed by gluconolactonase: FIL70_05405, FIL70_06395, FIL70_20590, FIL70_21560, FIL70_23335.
- L-Glutamine => Carbamoyl phosphate. 2 ATP + L-Glutamine + HCO3- + H2O <=> 2 ADP + Orthophosphate + L-Glutamate + Carbamoyl phosphate (R00575, EC 6.3.5.5). Catalysed by carbamoyl-phosphate synthase large subunit: carB (FIL70_05100), FIL70_15145; carbamoyl-phosphate synthase small subunit: carA (FIL70_05095).
- Orotidine 5'-phosphate => UMP. Orotidine 5'-phosphate <=> UMP + CO2 (R00965, EC 4.1.1.23). Catalysed by orotidine-5'-phosphate decarboxylase: pyrF (FIL70_10000).
- GTP => (8S)-3',8-Cyclo-7,8-dihydroguanosine 5'-triphosphate. GTP + S-Adenosyl-L-methionine + Reduced acceptor <=> (8S)-3',8-Cyclo-7,8-dihydroguanosine 5'-triphosphate + 5'-Deoxyadenosine + L-Methionine + Acceptor (R09394, EC 4.1.99.22). Catalysed by GTP 3',8-cyclase: moaA (FIL70_04990).
- (8S)-3',8-Cyclo-7,8-dihydroguanosine 5'-triphosphate => Precursor Z. (8S)-3',8-Cyclo-7,8-dihydroguanosine 5'-triphosphate + H2O <=> Precursor Z + Diphosphate (R11372, EC 4.6.1.17). Catalysed by cyclic pyranopterin monophosphate synthase: moaC (FIL70_01715).
- Molybdopterin => Adenylated molybdopterin. ATP + Molybdopterin <=> Diphosphate + Adenylated molybdopterin (R09726, EC 2.7.7.75). Catalysed by molybdopterin adenylyltransferase: moaB (FIL70_07935).
- 8-Amino-7-(carboxyamino)nonanoate => Dethiobiotin. 8-Amino-7-(carboxyamino)nonanoate + ATP <=> Dethiobiotin + ADP + Orthophosphate (R12934, EC 6.3.3.3). Catalysed by dethiobiotin synthetase: bioD.
- UDP <=> UTP. ATP + UDP <=> ADP + UTP (R00156, EC 2.7.4.6). Catalysed by nucleoside-diphosphate kinase: FIL70_00900.
- CTP <=> CDP. ATP + CDP <=> ADP + CTP (R00570, EC 2.7.4.6). Catalysed by nucleoside-diphosphate kinase: FIL70_00900.
- gamma-L-Glutamyl-L-cysteine => Glutathione. ATP + gamma-L-Glutamyl-L-cysteine + Glycine <=> ADP + Orthophosphate + Glutathione (R00497, EC 6.3.2.3). Catalysed by glutathione synthase: gshB (FIL70_12700).
- Chorismate => 4-Amino-4-deoxychorismate. Chorismate + L-Glutamine <=> 4-Amino-4-deoxychorismate + L-Glutamate (R01716, EC 2.6.1.85). Catalysed by para-aminobenzoate synthetase component I: pabB (FIL70_20645).
- Phylloquinone => Phylloquinol. Phylloquinone + NADH + H+ <=> Phylloquinol + NAD+ (R03816, EC 1.6.5.2). Catalysed by NAD(P)H dehydrogenase (quinone): wrbA (FIL70_02475).
- Heme => Heme O. Heme + H2O + trans,trans-Farnesyl diphosphate <=> Heme O + Diphosphate (R07411, EC 2.5.1.141). Catalysed by heme o synthase: FIL70_17915.
- Heme O => Heme A. Heme O + H2O + 2 Acceptor <=> Heme A + 2 Reduced acceptor (R07412, EC 1.17.99.9). Catalysed by heme a synthase: FIL70_17180.
- GTP => 7,8-Dihydroneopterin 3'-triphosphate. GTP + H2O <=> 7,8-Dihydroneopterin 3'-triphosphate + Formate (R00424, EC 3.5.4.16). Catalysed by GTP cyclohydrolase IA: folE (FIL70_09140).
- Menaquinone => Menaquinol. Menaquinone + H+ + NADH <=> Menaquinol + NAD+ (R02964, EC 1.6.5.2). Catalysed by NAD(P)H dehydrogenase (quinone): wrbA.
- Tetrahydrofolate <=> THF-L-glutamate. ATP + Tetrahydrofolate + L-Glutamate <=> ADP + Orthophosphate + THF-L-glutamate (R00942, EC 6.3.2.17). Catalysed by dihydrofolate synthase / folylpolyglutamate synthase: FIL70_05745.
- UDP-glucuronate <=> UDP-D-galacturonate (R01385, EC 5.1.3.6). Catalysed by UDP-glucuronate 4-epimerase: FIL70_17605.
- 4-Amino-5-hydroxymethyl-2-methylpyrimidine => 4-Amino-2-methyl-5-(phosphooxymethyl)pyrimidine. ATP + 4-Amino-5-hydroxymethyl-2-methylpyrimidine <=> ADP + 4-Amino-2-methyl-5-(phosphooxymethyl)pyrimidine (R03471, EC 2.7.1.49). Catalysed by hydroxymethylpyrimidine/phosphomethylpyrimidine kinase: thiD.
- Enzyme N6-(dihydrolipoyl)lysine <=> Enzyme N6-(lipoyl)lysine. Enzyme N6-(dihydrolipoyl)lysine + NAD+ <=> Enzyme N6-(lipoyl)lysine + NADH + H+ (R07618, EC 1.8.1.4). Catalysed by dihydrolipoyl dehydrogenase: lpdA (FIL70_01400), lpdA (FIL70_09075).
- Nicotinate => Nicotinate D-ribonucleotide. Nicotinate D-ribonucleotide + Diphosphate + ADP + Orthophosphate <=> Nicotinate + 5-Phospho-alpha-D-ribose 1-diphosphate + ATP + H2O + H+ (R01724, EC 6.3.4.21). Catalysed by nicotinate phosphoribosyltransferase: pncB (FIL70_21340).
- Cob(I)alamin => Cobamide coenzyme. ATP + Cob(I)alamin <=> Triphosphate + Cobamide coenzyme (R01492, EC 2.5.1.17). Catalysed by cob(I)alamin adenosyltransferase: FIL70_18525; cob(I)alamin adenosyltransferase: cobO.
- 3-(4-Hydroxyphenyl)pyruvate => Homogentisate. 3-(4-Hydroxyphenyl)pyruvate + Oxygen <=> Homogentisate + CO2 (R02521, EC 1.13.11.27). Catalysed by 4-hydroxyphenylpyruvate dioxygenase: hppD (FIL70_19855).
- THF-polyglutamate <=> THF-polyglutamate. ATP + THF-polyglutamate(n) + L-Glutamate <=> ADP + Orthophosphate + THF-polyglutamate(n+1) (R04241, EC 6.3.2.17). Catalysed by dihydrofolate synthase / folylpolyglutamate synthase: FIL70_05745.

## Other genes on the map
- folK (FIL70_05480): 2-amino-4-hydroxy-6-hydroxymethyldihydropteridine diphosphokinase [K00950; EC 2.7.6.3]

## Modules complete in this genome
- Adenine ribonucleotide biosynthesis, IMP => ADP,ATP (M00049)
- Coenzyme A biosynthesis, pantothenate => CoA (M00120)
- Cobalamin biosynthesis, cobyrinate a,c-diamide => cobalamin (M00122)
- Biotin biosynthesis, pimeloyl-ACP/CoA => biotin (M00123)
- Lipoic acid biosynthesis, plants and bacteria, octanoyl-ACP => dihydrolipoyl-E2/H (M00881)
